blankName (saracardoso/Metabolic_Models): Glycosphingolipid metabolism
Organism: Homo sapiens
21 reactions and 78 genes.

1. MAR00787, EC 3.2.1.45
   glucosylceramide pool + H2O -> ceramide pool + glucose  (lysosome)
   Genes: GBA1 or SAPCD1

2. MAR00794, EC 3.1.6.2
   dehydroepiandrosterone sulfate + H2O -> dehydroepiandrosterone + H+ + sulfate  (cytosol)
   Genes: STS Closed in the default model.

3. MAR00797, EC 3.1.4.12
   H2O + SM pool -> ceramide pool + H+ + phosphocholine  (lysosome)
   Genes: SMPD3 or SMPD2 or SMPD4 or SMPD1 or ENPP7

4. MAR00808, EC 3.2.1.52
   globoside + H2O -> globotriaosylceramide + N-acetylgalactosamine  (lysosome)
   Genes: HEXB or HEXD or HEXA

5. MAR00804, EC 3.2.1.52
   globotriaosylceramide + H2O -> galactose + LacCer pool  (lysosome)
   Genes: HEXB or HEXD or HEXA

6. MAR00832, EC 3.2.1.23
   GM1 + H2O -> galactose + GM2  (lysosome)
   Genes: LCT and GLB1L and GLB1 and TMPPE

7. MAR00835
   GM2 + GM2A -> GM2A-GM2  (lysosome)
   Genes: GM2A

8. MAR00836, EC 3.2.1.52
   GM2A-GM2 + H2O -> GM2A + GM3 + N-acetylgalactosamine  (lysosome)
   Genes: HEXB or HEXD or HEXA

9. MAR00826, EC 3.2.1.18
   GM3 + H2O -> LacCer pool + N-acetylneuraminate  (lysosome)
   Genes: NEU2 or NEU3 or NEU4 or NEU1

10. MAR00914, EC 3.2.1.46
   H2O + psychosine -> galactose + sphingosine  (lysosome)
   Genes: GALC
   Evidence: PMID 8281145

11. MAR00919, EC 2.4.1.45
   ceramide pool + UDP-galactose -> D-galactosyl-N-acylsphingosine + H+ + UDP  (cytosol)
   Genes: UGT8
   Evidence: PMID 9125199, 423891, 423891, 423891, 9125199, 9125199

12. MAR00924, EC 2.4.1.-
   D-galactosyl-N-acylsphingosine + UDP-galactose -> digalactosylceramide + H+ + UDP  (cytosol)
   Genes: GLT8D1 or B4GALT7 or PIGV or PIGB or POMGNT1 or B4GALT1 or UGGT2 or GALNTL5 or GALNT7 or B4GALT2 or A4GNT or B4GALT6 or PIGZ or GLT8D2 or B4GALT4 or GCNT7 or STT3A or UGGT1 or B4GALNT3 or PIGM or OGT or GBGT1 or B3GNT7 or B4GALT5 or B4GALT3 or B3GALT2 or B3GALNT2 or POGLUT1 or STT3B or B4GALNT2 or MGAT5B or B3GNT2 or B3GALT1 or FUT9 or POFUT3 or QTGAL or B3GNT4 or B3GNT5 or B3GNT8 or B3GNT3 or FUT7 or B4GALNT4 or B3GALT5 or B3GLCT or ALG1L1P or FUT4 or POFUT4 or B3GNT6 or GLT6D1 or MGAT4D or B3GNT9 or ALG1L2
   Evidence: PMID 7930586, 7930586, 7930586

13. MAR00920, EC 2.4.1.45
   ceramide pool + UDP-galactose -> D-galactosyl-N-acylsphingosine + H+ + UDP  (Golgi apparatus)
   Genes: UGT8
   Evidence: PMID 9125199, 423891, 423891, 423891, 9125199, 9125199 Closed in the default model.

14. MAR00925, EC 2.4.1.-
   D-galactosyl-N-acylsphingosine + UDP-galactose -> digalactosylceramide + H+ + UDP  (Golgi apparatus)
   Genes: GLT8D1 or B4GALT7 or PIGV or PIGB or POMGNT1 or B4GALT1 or UGGT2 or GALNTL5 or GALNT7 or B4GALT2 or A4GNT or B4GALT6 or PIGZ or GLT8D2 or B4GALT4 or GCNT7 or STT3A or UGGT1 or B4GALNT3 or PIGM or OGT or GBGT1 or B3GNT7 or B4GALT5 or B4GALT3 or B3GALT2 or B3GALNT2 or POGLUT1 or STT3B or B4GALNT2 or MGAT5B or B3GNT2 or B3GALT1 or FUT9 or POFUT3 or QTGAL or B3GNT4 or B3GNT5 or B3GNT8 or B3GNT3 or FUT7 or B4GALNT4 or B3GALT5 or B3GLCT or ALG1L1P or FUT4 or POFUT4 or B3GNT6 or GLT6D1 or MGAT4D or B3GNT9 or ALG1L2
   Evidence: PMID 7930586, 7930586, 7930586 Closed in the default model.

15. MAR00921, EC 2.4.1.45
   ceramide pool + UDP-galactose -> D-galactosyl-N-acylsphingosine + H+ + UDP  (endoplasmic reticulum)
   Genes: UGT8
   Evidence: PMID 9125199, 423891, 423891, 423891, 9125199, 9125199 Closed in the default model.

16. MAR00926, EC 2.4.1.-
   glucosylceramide pool + UDP-galactose -> H+ + LacCer pool + UDP  (cytosol)
   Genes: GLT8D1 or B4GALT7 or PIGV or PIGB or POMGNT1 or B4GALT1 or UGGT2 or GALNTL5 or GALNT7 or B4GALT2 or A4GNT or B4GALT6 or PIGZ or GLT8D2 or B4GALT4 or GCNT7 or STT3A or UGGT1 or B4GALNT3 or PIGM or OGT or GBGT1 or B3GNT7 or B4GALT5 or B4GALT3 or B3GALT2 or B3GALNT2 or POGLUT1 or STT3B or B4GALNT2 or MGAT5B or B3GNT2 or B3GALT1 or FUT9 or POFUT3 or QTGAL or B3GNT4 or B3GNT5 or B3GNT8 or B3GNT3 or FUT7 or B4GALNT4 or B3GALT5 or B3GLCT or ALG1L1P or FUT4 or POFUT4 or B3GNT6 or GLT6D1 or MGAT4D or B3GNT9 or ALG1L2
   Evidence: PMID 11172001, 11172001, 11172001 Closed in the default model.

17. N-Acylsphingosine Galactosyltransferase (MAR03248), EC 2.4.1.47
   UDP-galactose + ceramide pool -> H+ + UDP + D-galactosyl-N-acylsphingosine  (extracellular)
   Evidence: PMID 423891, 9125199 Closed in the default model.

18. N-Acylsphingosine Galactosyltransferase (MAR03249), EC 2.4.1.47
   UDP-galactose + ceramide pool -> H+ + UDP + D-galactosyl-N-acylsphingosine  (nucleus)
   Evidence: PMID 423891, 9125199 Closed in the default model.

19. MAR00790, EC 3.1.6.8
   H2O + sulfatide -> D-galactosyl-N-acylsphingosine + H+ + sulfate  (lysosome)
   Genes: ARSD or ARSA or ARSL Closed in the default model.

20. MAR00792, EC 2.8.2.11
   D-galactosyl-N-acylsphingosine + PAPS -> H+ + PAP + sulfatide  (lysosome)
   Genes: GAL3ST1 Closed in the default model.

21. MAR00793, EC 3.2.1.46
   D-galactosyl-N-acylsphingosine + H2O -> ceramide pool + glucose  (lysosome)
   Genes: GALC

Genes: GBA1, SAPCD1, ARSD, ARSA, ARSL, GAL3ST1, GALC, STS, SMPD3, SMPD2, SMPD4, SMPD1, ENPP7, HEXB, HEXD, HEXA, NEU2, NEU3, NEU4, NEU1, LCT, GLB1L, GLB1, TMPPE, GM2A, UGT8, GLT8D1, B4GALT7, PIGV, PIGB, POMGNT1, B4GALT1, UGGT2, GALNTL5, GALNT7, B4GALT2, A4GNT, B4GALT6, PIGZ, GLT8D2, B4GALT4, GCNT7, STT3A, UGGT1, B4GALNT3, PIGM, OGT, GBGT1, B3GNT7, B4GALT5, B4GALT3, B3GALT2, B3GALNT2, POGLUT1, STT3B, B4GALNT2, MGAT5B, B3GNT2, B3GALT1, FUT9, POFUT3, QTGAL, B3GNT4, B3GNT5, B3GNT8, B3GNT3, FUT7, B4GALNT4, B3GALT5, B3GLCT, ALG1L1P, FUT4, POFUT4, B3GNT6, GLT6D1, MGAT4D, B3GNT9, ALG1L2